One subsystem of KBase model GCF_000016985.1, a genome-scale metabolic model of Alkaliphilus metalliredigens QYMF: 4 reactions and 5 genes.
The model file names no subsystems; reactions are grouped by the subsystem or pathway that their identifiers have in BiGG, VMH, KEGG or MetaCyc, so a group may be only a fragment of its pathway.

1. Na+/Proline-L symporter
   L-Proline [extracellular space] + Na+ [extracellular space] ⇌ L-Proline [cytosol] + Na+ [cytosol]
   Genes: AMET_RS14690

2. L-lactate reversible transport via proton symport
   H+ [extracellular space] + L-Lactate [extracellular space] ⇌ H+ [cytosol] + L-Lactate [cytosol]
   Genes: AMET_RS18440 and AMET_RS04035

3. phosphate transport in/out via three Na+ symporter, EC 2.A.58.-.-
   Phosphate [extracellular space] + 3 Na+ [extracellular space] ⇌ Phosphate [cytosol] + 3 Na+ [cytosol]
   Genes: AMET_RS06040 and AMET_RS07970

4. calcium transport in/out via proton antiporter, EC 2.A.19.-.-
   Ca2+ [extracellular space] + H+ [cytosol] → Ca2+ [cytosol] + H+ [extracellular space]

Genes: AMET_RS14690, AMET_RS18440, AMET_RS04035, AMET_RS06040, AMET_RS07970

Subsystem: Transport, extracellular